One subsystem of Lactobacillus pontis DSM 8475 (Tjmoutinho/Lactobacillus), a genome-scale metabolic model of Limosilactobacillus pontis DSM 8475: 8 reactions and 3 genes.
The model file names no subsystems; reactions are grouped by the subsystem or pathway that their identifiers have in BiGG, VMH, KEGG or MetaCyc, so a group may be only a fragment of its pathway.

reaction | equation | compartment | EC | gene rule | PMID
5,6,7,8-tetrahydrobiopterin:NAD+ oxidoreductase | NADH + H+ + Dihydrobiopterin <-> NAD + Tetrahydrobiopterin | cytosol | 1.5.1.34, 1.6.99.7 | 1423794_._3_._peg_._1187 | -
5,6,7,8-tetrahydrobiopterin:NADP+ oxidoreductase | NADPH + H+ + Dihydrobiopterin <-> NADP + Tetrahydrobiopterin | cytosol | 1.5.1.34 | 1423794_._3_._peg_._1187 | -
GTP 8,9-hydrolase | H2O + GTP -> Formamidopyrimidine nucleoside triphosphate | cytosol | 3.5.4.16 | 1423794_._3_._peg_._1124 | -
formamidopyrimidine nucleoside triphosphate amidohydrolase | H2O + Formamidopyrimidine nucleoside triphosphate <-> Formate + H+ + 2,5-Diaminopyrimidine nucleoside triphosphate | cytosol | 3.5.4.16 | 1423794_._3_._peg_._1124 | -
2,5-Diaminopyrimidine nucleoside triphosphate mutase | 2,5-Diaminopyrimidine nucleoside triphosphate <-> 2,5-Diamino-6-(5'-triphosphoryl-3',4'-trihydroxy-2'-oxopentyl)- amino-4-oxopyrimidine | cytosol | 3.5.4.16 | 1423794_._3_._peg_._1124 | -
2-Amino-4-hydroxy-6-(erythro-1,2,3-trihydroxypropyl) dihydropteridine triphosphate hydrolase | 2,5-Diamino-6-(5'-triphosphoryl-3',4'-trihydroxy-2'-oxopentyl)- amino-4-oxopyrimidine -> H2O + 7,8-Dihydroneopterin 3'-triphosphate | cytosol | 3.5.4.16 | 1423794_._3_._peg_._1124 | -
7,8-dihydropteroate:L-glutamate ligase (ADP-forming) | ATP + L-Glutamate + Dihydropteroate -> ADP + Phosphate + H+ + Dihydrofolate | cytosol | 6.3.2.12, 6.3.2.17 | 1423794_._3_._peg_._107 and 1423794_._3_._peg_._107 | -
Tetrahydrofolate:L-glutamate gamma-ligase (ADP-forming) | ATP + L-Glutamate + Tetrahydrofolate -> ADP + Phosphate + H+ + THF-L-glutamate | cytosol | 6.3.2.17 | 1423794_._3_._peg_._107 and 1423794_._3_._peg_._107 | -

Genes: 1423794_._3_._peg_._1124, 1423794_._3_._peg_._1187, 1423794_._3_._peg_._107

Subsystem: Folate biosynthesis